# De Novo Triacylglycerol Biosynthesis TG(21:0/a-25:0/i-20:0) (SMP0109678, PW110721)

Organism: Bos taurus
Category: Metabolite Pathway / Metabolic
Propagated by homology from SMP0035659

## Description
A triglyceride (TG, triacylglycerol, TAG, or triacylglyceride) is an ester derived from glycerol and three fatty acids. Triglycerides are the main constituents of body fat in humans and other animals, as well as vegetable fat. They are also present in the blood to enable the bidirectional transference of adipose fat and blood glucose from the liver, and are a major component of human skin oils (Wikipedia). De novo biosynthesis of triglycerides is also known as the phosphatidic acid pathway, and it is mainly associated with the liver and adipose tissue. All membrane-localized enzymes are coloured dark green in the image. First, dihydroxyacetone phosphate (or glycerone phosphate) from glycolysis is used by the cytosolic enzyme glycerol-3-phosphate dehydrogenase [NAD(+)] to synthesize sn-glycerol 3-phosphate. Second, the mitochondrial outer membrane enzyme glycerol-3-phosphate acyltransferase esterifies an acyl-group to the sn-1 position of sn-glycerol 3-phosphate to form 1-acyl-sn-glycerol 3-phosphate (lysophosphatidic acid or LPA). The next three steps are localized to the endoplasmic reticulum membrane. The enzyme 1-acyl-sn-glycerol-3-phosphate acyltransferase converts LPA into phosphatidic acid (1,2-diacyl-sn-glycerol 3-phosphate) by esterifying an acyl-group to the sn-2 position of the glycerol backbone. Next, magnesium-dependent phosphatidate phosphatase catalyzes the conversion of phosphatidic acid into diacylglycerol. Last, the enzyme diacylglycerol O-acyltransferase synthesizes triacylglycerol from diacylglycerol and a fatty acyl-CoA.

## Steps
1. NADH + Dihydroxyacetone phosphate + Hydrogen Ion => NAD + Glycerol 3-phosphate; catalysed by Glycerol-3-phosphate dehydrogenase [NAD(+)], cytoplasmic (GPD1)
2. Heneicosanoyl-CoA + Glycerol 3-phosphate => Coenzyme A + LPA(21:0/0:0); catalysed by Dihydroxyacetone phosphate acyltransferase (GNPAT)
3. Transport: LPA(21:0/0:0) [Mitochondrial Outer Membrane] => LPA(21:0/0:0) [Endoplasmic Reticulum Membrane]
4. LPA(21:0/0:0) + Anteisopentacosanoyl-CoA => Coenzyme A + PA(21:0/a-25:0); catalysed by 1-acyl-sn-glycerol-3-phosphate acyltransferase alpha (AGPAT1)
5. Water + PA(21:0/a-25:0) => DG(21:0/a-25:0/0:0) + Phosphate; catalysed by Lipin 1 (LPIN1)
6. DG(21:0/a-25:0/0:0) + Isoeicosanoyl-CoA => Coenzyme A + TG(21:0/a-25:0/i-20:0); catalysed by Diacylglycerol O-acyltransferase 1 (DGAT1)

## Linked pathways
Glycolysis via Dihydroxyacetone phosphate

## Proteins
Glycerol-3-phosphate dehydrogenase [NAD(+)], cytoplasmic (GPD1, Q5EA88); Dihydroxyacetone phosphate acyltransferase (GNPAT, A4IF87); Lipin 1 (LPIN1, E1BPE8); Diacylglycerol O-acyltransferase 1 (DGAT1, Q8MK44); 1-acyl-sn-glycerol-3-phosphate acyltransferase alpha (AGPAT1, Q95JH2)

## Metabolites
Anteisopentacosanoyl-CoA; Coenzyme A; DG(21:0/a-25:0/0:0); Dihydroxyacetone phosphate; Glycerol 3-phosphate; Heneicosanoyl-CoA; Hydrogen Ion; Isoeicosanoyl-CoA; LPA(21:0/0:0); NAD; NADH; PA(21:0/a-25:0); Phosphate; TG(21:0/a-25:0/i-20:0); Water

## References
PMID 8944226, PMID 16305752, PMID 11860120, PMID 19393038, PMID 11827942, PMID 12077321